Cardiolipin Biosynthesis CL(i-15:0/20:0/22:0/24:0) (SMP0246360, PW248121)

Organism: Homo sapiens
Category: Metabolite Pathway / Metabolic

Description
Cardiolipin (CL) is an important component of the inner mitochondrial membrane where it constitutes about 20% of the total lipid composition. It is essential for the optimal function of numerous enzymes that are involved in mitochondrial energy metabolism (Wikipedia). Cardiolipin biosynthesis occurs mainly in the mitochondria, but there also exists an alternative synthesis route for CDP-diacylglycerol that takes place in the endoplasmic reticulum. This second route may supplement this pathway. All membrane-localized enzymes are coloured dark green in the image. First, dihydroxyacetone phosphate (or glycerone phosphate) from glycolysis is used by the cytosolic enzyme glycerol-3-phosphate dehydrogenase [NAD(+)] to synthesize sn-glycerol 3-phosphate. Second, the mitochondrial outer membrane enzyme glycerol-3-phosphate acyltransferase esterifies an acyl-group to the sn-1 position of sn-glycerol 3-phosphate to form 1-acyl-sn-glycerol 3-phosphate (lysophosphatidic acid or LPA). Third, the enzyme 1-acyl-sn-glycerol-3-phosphate acyltransferase converts LPA into phosphatidic acid (PA or 1,2-diacyl-sn-glycerol 3-phosphate) by esterifying an acyl-group to the sn-2 position of the glycerol backbone. PA is then transferred to the inner mitochondrial membrane to continue cardiolipin synthesis. Fourth, magnesium-dependent phosphatidate cytidylyltransferase catalyzes the conversion of PA into CDP-diacylglycerol. Fifth, CDP-diacylglycerol--glycerol-3-phosphate 3-phosphatidyltransferase synthesizes phosphatidylglycerophosphate (PGP). Sixth, phosphatidylglycerophosphatase and protein-tyrosine phosphatase dephosphorylates PGP to form phosphatidylglycerol (PG). Last, cardiolipin synthase catalyzes the synthesis of cardiolipin by transferring a phosphatidyl group from a second CDP-diacylglycerol to PG. It requires a divalent metal cation cofactor.

Reactions among these elements
1. Dihydroxyacetone phosphate + NADH => Glycerol 3-phosphate + NAD; catalyst: Glycerol-3-phosphate dehydrogenase [NAD(+)], cytoplasmic (GPD1)
2. Isopentadecanoyl-CoA + Glycerol 3-phosphate => Coenzyme A + LysoPA(i-15:0/0:0); catalyst: Glycerol-3-phosphate acyltransferase

Proteins
Glycerol-3-phosphate dehydrogenase [NAD(+)], cytoplasmic (GPD1, P21695); 1-Acyl-sn-glycerol-3-phosphate acyltransferase epsilon (AGPAT5, Q9NUQ2); Phosphatidate cytidylyltransferase 2 (CDS2, O95674); CDP-diacylglycerol--glycerol-3-phosphate 3-phosphatidyltransferase, mitochondrial (PGS1, Q32NB8); Phosphatidylglycerophosphatase and protein-tyrosine phosphatase 1 (PTPMT1, Q8WUK0); Cardiolipin synthase (CRLS1, Q9UJA2); Glycerol-3-phosphate acyltransferase

Genes in the diagram
GPAM

Metabolites
CDP-DG(22:0/24:0); Coenzyme A; Cytidine monophosphate; Cytidine triphosphate; Dihydroxyacetone phosphate; Eicosanoyl-CoA; Glycerol 3-phosphate; Hydrogen Ion; Isopentadecanoyl-CoA; LysoPA(i-15:0/0:0); NAD; NADH; PA(i-15:0/20:0); PG(16:0/16:0); Phosphate; Pyrophosphate; Water

References
PMID 16678169, PMID 21173190, PMID 22409430, PMID 18238778, PMID 16460752, PMID 24549054, PMID 7772607, PMID 14702039, PMID 17974005